Pathway: Mannose type O-glycan biosynthesis - Sphingomonas sp. AAP5
KEGG pathway saap00515
Organism: Sphingomonas sp. AAP5 (Prokaryotes > Bacteria > Alphaproteobacteria > Sphingomonas)
Derived from the reference map by orthology, which does not show that the pathway is active here.
Class: Metabolism > Glycan biosynthesis and metabolism

[Reactions]
* Dolichyl phosphate D-mannose + [Protein]-L-serine => (Man)1 (Ser/Thr)1. Dolichyl phosphate D-mannose + [Protein]-L-serine <=> Dolichyl phosphate + G13027 (R07620, EC 2.4.1.109). Catalysed by dolichyl-phosphate-mannose-protein mannosyltransferase: E2E30_11065.
